Aliivibrio_sp_A10_bc56_testmultiplegenomes (TheMEMOLab/SalmonMicrobialGenomeAtlas_SMGA): Pyrimidine synthesis
Organism: an organism or community that the file does not name
22 reactions and 10 genes.

1. Carbamoyl-Phosphate Synthase (Glutamine-Hydrolysing), EC 6.3.5.5
   2 ATP + L-glutamine + H2O + Bicarbonate -> 2 ADP + Carbamoyl phosphate + L-glutamate + 2 H+ + phosphate  (cytosol)
   Genes: Aliivibrio_sp._A10_bc56__testmultiplegenomes.RAST.CDS.1536 and Aliivibrio_sp._A10_bc56__testmultiplegenomes.RAST.CDS.1535

2. aspartate carbamoyltransferase, EC 2.1.3.2
   L-aspartate + Carbamoyl phosphate -> N-Carbamoyl-L-aspartate + H+ + phosphate  (cytosol)
   Genes: Aliivibrio_sp._A10_bc56__testmultiplegenomes.RAST.CDS.652 or Aliivibrio_sp._A10_bc56__testmultiplegenomes.RAST.CDS.653

3. Dihydroorotase, EC 3.5.2.3
   (S)-dihydroorotate + H2O <-> N-Carbamoyl-L-aspartate + H+  (cytosol)
   Genes: Aliivibrio_sp._A10_bc56__testmultiplegenomes.RAST.CDS.3106

4. CTP Synthase (Glutamine), EC 6.3.4.2
   ATP + L-glutamine + H2O + UTP -> ADP + CTP + L-glutamate + 2 H+ + phosphate  (cytosol)
   Genes: Aliivibrio_sp._A10_bc56__testmultiplegenomes.RAST.CDS.547

5. dihydoorotic acid dehydrogenase (quinone8)
   (S)-dihydroorotate + Ubiquinone-8 -> Orotate + Ubiquinol-8  (cytosol)
   Genes: Aliivibrio_sp._A10_bc56__testmultiplegenomes.RAST.CDS.2422

6. Orotidine-5-phosphate pyrophosphate phosphoribosyltransferase
   Orotate + 5-Phospho-alpha-D-ribose 1-diphosphate -> Orotidine 5-phosphate + Diphosphate  (cytosol)
   Genes: Aliivibrio_sp._A10_bc56__testmultiplegenomes.RAST.CDS.1174

7. Orotidine-5-Phosphate Decarboxylase, EC 4.1.1.23
   H+ + Orotidine 5-phosphate -> CO2 + UMP  (cytosol)
   Genes: Aliivibrio_sp._A10_bc56__testmultiplegenomes.RAST.CDS.245

8. dihydroorotic acid (menaquinone-8)
   (S)-dihydroorotate + Menaquinone 8 -> Menaquinol 8 + Orotate  (cytosol)
   Genes: Aliivibrio_sp._A10_bc56__testmultiplegenomes.RAST.CDS.2422

9. Uridine Kinase (ATP:Uridine), EC 2.7.1.213, 2.7.1.48
   ATP + Uridine -> ADP + H+ + UMP  (cytosol)
   Genes: Aliivibrio_sp._A10_bc56__testmultiplegenomes.RAST.CDS.242

10. cytidine kinase (dCTP:Cytidine)
   Cytidine + dCTP -> CMP + dCDP + H+  (cytosol)
   Genes: Aliivibrio_sp._A10_bc56__testmultiplegenomes.RAST.CDS.242

11. cytidine kinase (dUTP:Cytidine)
   Cytidine + dUTP -> CMP + dUDP + H+  (cytosol)
   Genes: Aliivibrio_sp._A10_bc56__testmultiplegenomes.RAST.CDS.242

12. cytidine kinase (dATP:Cytidine)
   Cytidine + dATP -> CMP + dADP + H+  (cytosol)
   Genes: Aliivibrio_sp._A10_bc56__testmultiplegenomes.RAST.CDS.242

13. cytidine kinase (dGTP:Cytidine)
   Cytidine + dGTP -> CMP + dGDP + H+  (cytosol)
   Genes: Aliivibrio_sp._A10_bc56__testmultiplegenomes.RAST.CDS.242

14. cytidine kinase (dTTP:Cytidine)
   Cytidine + dTTP -> CMP + dTDP + H+  (cytosol)
   Genes: Aliivibrio_sp._A10_bc56__testmultiplegenomes.RAST.CDS.242

15. uridine kinase (GTP:Uridine), EC 2.7.1.48
   GTP + Uridine -> GDP + H+ + UMP  (cytosol)
   Genes: Aliivibrio_sp._A10_bc56__testmultiplegenomes.RAST.CDS.242

16. uridine kinase (ITP:Uridine), EC 2.7.1.48
   ITP(3-) + Uridine -> H+ + IDP(3-) + UMP  (cytosol)
   Genes: Aliivibrio_sp._A10_bc56__testmultiplegenomes.RAST.CDS.242

17. uridine kinase (UTP:Uridine)
   Uridine + UTP -> H+ + UDP + UMP  (cytosol)
   Genes: Aliivibrio_sp._A10_bc56__testmultiplegenomes.RAST.CDS.242

18. uridine kinase (dCTP:Uridine)
   dCTP + Uridine -> dCDP + H+ + UMP  (cytosol)
   Genes: Aliivibrio_sp._A10_bc56__testmultiplegenomes.RAST.CDS.242

19. uridine kinase (dUTP:Uridine)
   dUTP + Uridine -> dUDP + H+ + UMP  (cytosol)
   Genes: Aliivibrio_sp._A10_bc56__testmultiplegenomes.RAST.CDS.242

20. uridine kinase (dATP:Uridine)
   dATP + Uridine -> dADP + H+ + UMP  (cytosol)
   Genes: Aliivibrio_sp._A10_bc56__testmultiplegenomes.RAST.CDS.242

21. uridine kinase (dGTP:Uridine)
   dGTP + Uridine -> dGDP + H+ + UMP  (cytosol)
   Genes: Aliivibrio_sp._A10_bc56__testmultiplegenomes.RAST.CDS.242

22. uridine kinase (dTTP:Uridine)
   dTTP + Uridine -> dTDP + H+ + UMP  (cytosol)
   Genes: Aliivibrio_sp._A10_bc56__testmultiplegenomes.RAST.CDS.242